One subsystem of AGORA2 Escherichia coli P0304777 11, a genome-scale metabolic model of Escherichia coli P0304777 11, version 2.01: 35 reactions and 29 genes.

- 5-Deoxyadenosine + H2O => 5-deoxyribose + Adenine in the cytosol. 5-deoxyadenosine nuclosidase, no gene assigned.
- trans-Aconitate + S-Adenosyl-L-methionine => E-3-carboxy-2-pentenedioate 6-methyl ester + S-Adenosyl-L-homocysteine in the cytosol. Trans-aconitate methyltransferase (EC 2.1.1.144), encoded by ECP030477711_RS09915.
- N(2)-acetyl-L-ornithine + 2-Oxoglutarate <=> 2-acetamido-5-oxopentanoate + L-glutamate in the cytosol. acetylornithine transaminase (EC 2.6.1.11), encoded by 1116172.3.4642_7.peg.
- ATP + L-glutamate => ADP + L-Glutamate 5-phosphate in the cytosol. glutamate 5-kinase (EC 2.7.2.11), encoded by 1116172.3.649.peg.
- L-Glutamate 5-phosphate + H+ + NADPH <=> L-Glutamate 5-semialdehyde + NADP+ + phosphate in the cytosol. Glutamate-5-semialdehyde dehydrogenase, reversible (EC 1.2.1.41), encoded by 1116172.3.650.peg.
- N(2)-acetyl-L-ornithine + L-glutamate <=> N-acetyl-L-glutamate(2-) + Ornithine in the cytosol. ornithine transacetylase (EC 2.3.1.35), encoded by 1116172.3.4641_17.peg.
- N-acetyl-L-glutamate(2-) + ATP => N-acetyl-L-gamma-glutamyl phosphate(3-) + ADP in the cytosol. acetylglutamate kinase (EC 2.7.2.8), encoded by ECP030477711_RS23365.
- S-Adenosyl-L-methionine + H+ => S-Adenosylmethioninamine + CO2 in the cytosol. Adenosylmethionine Decarboxylase (EC 4.1.1.50), encoded by ECP030477711_RS02530.
- Allophanate + H2O + 3 H+ => 2 CO2 + 2 Ammonium in the cytosol. allophanate hydrolase (EC 3.5.1.54), encoded by ECP030477711_RS05320 and ECP030477711_RS05315.
- 4-Guanidinobutanamide + H2O => 4-Guanidinobutanoate + Ammonium in the cytosol. amidase (EC 3.5.1.4), encoded by ECP030477711_RS03120.
- H2O + 2-Phenylacetamide => Ammonium + phenylacetate in the cytosol. amidase (EC 3.5.1.4), encoded by ECP030477711_RS03120.
- Acetamide + H2O => Acetate + Ammonium in the cytosol. amidase (EC 3.5.1.4), encoded by ECP030477711_RS03120.
- Acrylamide + H2O => acrylate + Ammonium in the cytosol. amidase (EC 3.5.1.4), encoded by ECP030477711_RS03120.
- L-arginine + H+ => agmatinium(2+) + CO2 in the cytosol. arginine decarboxylase (EC 4.1.1.19), encoded by ECP030477711_RS24215 or ECP030477711_RS17765.
- agmatinium(2+) + H2O => Putrescine + Urea in the cytosol. agmatinase (EC 3.5.3.11), encoded by ECP030477711_RS17755.
- 2-Oxoglutarate + Putrescine => 4-Aminobutanal + L-glutamate in the cytosol. Putrescine Transaminase (EC 2.6.1.29), encoded by ECP030477711_RS18680.
- L-arginine + Succinyl-CoA => CoA + H+ + N2-Succinyl-L-arginine in the cytosol. Arginine succinyltransferase (EC 2.3.1.109), encoded by ECP030477711_RS11110.
- 2 H2O + 2 H+ + N2-Succinyl-L-arginine => CO2 + 2 Ammonium + N2-Succinyl-L-ornithine in the cytosol. Succinylarginine dihydrolase (EC 2.6.1.69), encoded by ECP030477711_RS11100.
- 2-Oxoglutarate + N2-Succinyl-L-ornithine => L-glutamate + N2-Succinyl-L-glutamate 5-semialdehyde in the cytosol. Succinylornithine transaminase (EC 2.6.1.81), encoded by ECP030477711_RS11115.
- H2O + NAD+ + N2-Succinyl-L-glutamate 5-semialdehyde => 2 H+ + NADH + N2-Succinyl-L-glutamate in the cytosol. Succinylglutamic semialdehyde dehydrogenase (EC 1.2.1.71), encoded by ECP030477711_RS11105.
- H2O + N2-Succinyl-L-glutamate => L-glutamate + Succinate in the cytosol. Succinylglutamate desuccinylase (EC 3.5.1.96), encoded by ECP030477711_RS11095.
- ATP + CO2 + Ammonium => ADP + Carbamoyl phosphate + 2 H+ in the cytosol. Carbamate kinase, encoded by ECP030477711_RS04425 or ECP030477711_RS03490.
- 2-Oxoglutarate + erythro-4-hydroxy-L-glutamate(1-) => 4-hydroxy-2-oxoglutarate(2-) + L-glutamate in the cytosol. L-Erythro-4-Hydroxyglutamate:2-Oxoglutarate Aminotransferase (EC 2.6.1.1), encoded by ECP030477711_RS06765.
- 4-hydroxy-2-oxoglutarate(2-) <=> glyoxylate + Pyruvate in the cytosol. 2-dehydro-3-deoxy-phosphogluconate aldolase (EC 4.1.2.14), encoded by ECP030477711_RS11675 and ECP030477711_RS11675.
- gamma-glutamyl-gamma-butyraldehyde + H2O + NADP+ <=> gamma-glutamyl-gamma aminobutyric acid + 2 H+ + NADPH in the cytosol. gamma-glutamyl-gamma aminobutyric acid dehydrogenase (EC 1.2.1.-), encoded by ECP030477711_RS08940.
- gamma-glutamyl-gamma-butyraldehyde + H2O + NAD+ <=> gamma-glutamyl-gamma aminobutyric acid + 2 H+ + NADH in the cytosol. Gamma-glutamyl-gamma aminobutyric acid dehydrogenase, NAD (EC 1.2.1.-), encoded by ECP030477711_RS08940.
- 5-Methylthioadenosine + H2O => 5-Methylthio-D-ribose + Adenine in the cytosol. methylthioadenosine nucleosidase (EC 3.2.2.16), encoded by ECP030477711_RS02730 and ECP030477711_RS02730.
- NADP+ + L-proline <=> 1-Pyrroline-5-carboxylate + 2 H+ + NADPH in the cytosol. L-ProlineNADP+ 5-oxidoreductase (EC 1.5.1.2), encoded by ECP030477711_RS03780.
- NAD+ + L-proline => 1-Pyrroline-5-carboxylate + 2 H+ + NADH in the cytosol. L-ProlineNAD+ 5-Oxidoreductase (EC 1.5.1.2, 1.5.99.8), encoded by ECP030477711_RS03780.
- FAD + L-proline => 1-Pyrroline-5-carboxylate + FADH2 + H+ in the cytosol. Proline Dehydrogenase (EC 1.5.-.-, 1.5.99.8), encoded by ECP030477711_RS07220.
- trans-4-hydroxy-L-proline + FAD <=> L-1-Pyrroline-3-hydroxy-5-carboxylate + FADH2 + H+ in the cytosol. Proline dehydrogenase (trans-4-Hydroxy-L-proline) (EC 1.5.99.8), encoded by ECP030477711_RS07220.
- Glutathionylspermidine + H2O => Reduced glutathione + Spermidine in the cytosol. Glutathionylspermidine amidase (EC 3.5.1.78), encoded by ECP030477711_RS18105.
- ATP + Reduced glutathione + Spermidine => ADP + Glutathionylspermidine + H+ + phosphate in the cytosol. Glutathionylspermidine synthetase (EC 6.3.1.8), encoded by ECP030477711_RS18105.
- Acetyl-CoA + Spermidine => N(1)-acetylspermidinium(2+) + CoA + H+ in the cytosol. Spermidine acetyltransferase (EC 2.3.1.57), encoded by ECP030477711_RS10245.
- Acetyl-CoA + Spermidine => CoA + H+ + N(8)-acetylspermidinium(2+) in the cytosol. Spermidine acetyltransferase (N8) (EC 2.3.1.57, 2.6.1.29), encoded by ECP030477711_RS10245.

Genes: ECP030477711_RS23365, ECP030477711_RS09915, 1116172.3.4642_7.peg, ECP030477711_RS02530, ECP030477711_RS17755, ECP030477711_RS05320, ECP030477711_RS05315, ECP030477711_RS03120, ECP030477711_RS24215, ECP030477711_RS17765, ECP030477711_RS11110, ECP030477711_RS04425, ECP030477711_RS03490, ECP030477711_RS11675, ECP030477711_RS06765, 1116172.3.650.peg, ECP030477711_RS08940, 1116172.3.649.peg, ECP030477711_RS18105, ECP030477711_RS02730, 1116172.3.4641_17.peg, ECP030477711_RS03780, ECP030477711_RS07220, ECP030477711_RS18680, ECP030477711_RS11100, ECP030477711_RS11095, ECP030477711_RS11105, ECP030477711_RS11115, ECP030477711_RS10245

Subsystem: Arginine and proline metabolism